1950498.0 (lanl/friendlyNets): Phenylalanine, tyrosine and tryptophan biosynthesis
Organism: Bacteroidales bacterium UBA3681
17 reactions and 13 genes.
The model file names no subsystems; reactions are grouped by the subsystem or pathway that their identifiers have in BiGG, VMH, KEGG or MetaCyc, so a group may be only a fragment of its pathway.

1. Phosphoenolpyruvate:D-erythrose-4-phosphate C-(1-carboxyvinyl)transferase (phosphate hydrolysing, 2-carboxy-2-oxoethyl-forming), EC 2.5.1.54, 4.1.2.15
   H2O + Phosphoenolpyruvate + D-Erythrose4-phosphate => Phosphate + DAHP  (cytosol)
   Genes: MDA3823370.1 or MDA3822362.1

2. 2-Dehydro-3-deoxy-D-arabino-heptonate 7-phosphate phosphate-lyase (cyclyzing), EC 4.2.3.4
   DAHP => 5-Dehydroquinate + Phosphate  (cytosol)
   Genes: MDA3823369.1

3. 3-Dehydroquinate hydro-lyase, EC 4.2.1.10
   5-Dehydroquinate => H2O + 3-Dehydroshikimate  (cytosol)

4. Shikimate:NADP+ 3-oxidoreductase, EC 1.1.1.25, 1.1.1.282
   3-Dehydroshikimate + NADPH + H+ => NADP + Shikimate  (cytosol)

5. ATP:shikimate 3-phosphotransferase, EC 2.7.1.71
   Shikimate + ATP => ADP + H+ + 3-phosphoshikimate  (cytosol)

6. Phosphoenolpyruvate:3-phosphoshikimate 5-O-(1-carboxyvinyl)-transferase, EC 2.5.1.19
   3-phosphoshikimate + Phosphoenolpyruvate <=> Phosphate + 5-O--1-Carboxyvinyl-3-phosphoshikimate  (cytosol)
   Genes: MDA3821208.1

7. 5-O-(1-Carboxyvinyl)-3-phosphoshikimate phosphate-lyase (chorismate-forming), EC 4.2.3.5
   5-O--1-Carboxyvinyl-3-phosphoshikimate => Phosphate + Chorismate  (cytosol)
   Genes: MDA3823367.1

8. Chorismate pyruvate-lyase (amino-accepting), EC 4.1.3.27
   Chorismate + L-Glutamine => Anthranilate + Pyruvate + L-Glutamate + H+  (cytosol)
   Genes: MDA3824211.1 and MDA3824210.1

9. N-(5-Phospho-D-ribosyl)anthranilate:pyrophosphate phosphoribosyl-transferase, EC 2.4.2.18
   Anthranilate + PRPP => PPi + H+ + N-5-phosphoribosyl-anthranilate  (cytosol)
   Genes: MDA3824209.1

10. N-(5-Phospho-beta-D-ribosyl)anthranilate ketol-isomerase, EC 5.3.1.24
   N-5-phosphoribosyl-anthranilate <=> 1-(2-carboxyphenylamino)-1-deoxyribulose 5-phosphate  (cytosol)
   Genes: MDA3823158.1

11. 1-(2-Carboxyphenylamino)-1-deoxy-D-ribulose-5-phosphate carboxy-lyase(cyclizing), EC 4.1.1.48
   H+ + 1-(2-carboxyphenylamino)-1-deoxyribulose 5-phosphate => H2O + CO2 + Indoleglycerol phosphate  (cytosol)
   Genes: MDA3824208.1 or MDA3823159.1

12. (1S,2R)-1-C-(indol-3-yl)glycerol 3-phosphate D-glyceraldehyde-3-phosphate-lyase, EC 4.1.2.8, 4.2.1.20
   Indoleglycerol phosphate <=> Glyceraldehyde3-phosphate + indol  (cytosol)
   Genes: MDA3823157.1 and MDA3823156.1

13. L-serine hydro-lyase (adding indole; L-tryptophan-forming), EC 4.2.1.122, 4.2.1.20
   L-Serine + indol => L-Tryptophan + H2O  (cytosol)
   Genes: MDA3823157.1 and MDA3823156.1

14. Chorismate pyruvatemutase, EC 5.4.99.5
   Chorismate => Prephenate  (cytosol)
   Genes: MDA3823370.1

15. Prephenate:NAD+ oxidoreductase(decarboxylating), EC 1.3.1.12
   Prephenate + NAD => p-hydroxyphenylpyruvate + NADH + CO2  (cytosol)
   Genes: MDA3821208.1

16. prephenate hydro-lyase (decarboxylating; phenylpyruvate-forming), EC 4.2.1.51, 4.2.1.91
   H+ + Prephenate => Phenylpyruvate + H2O + CO2  (cytosol)
   Genes: MDA3823370.1

17. chorismate pyruvate-lyase (amino-accepting; anthranilate-forming), EC 4.1.3.27
   NH3 + Chorismate => H2O + Pyruvate + H+ + Anthranilate  (cytosol)
   Genes: MDA3824211.1 and MDA3824210.1